# Homologous recombination - Alteromonas mediterranea U7
KEGG pathway amae03440
Organism: Alteromonas mediterranea U7 (Prokaryotes > Bacteria > other Gammaproteobacteria > Alteromonas)
Genes are placed on KEGG's reference pathway by orthology. The organism may not use every step.
Class: Genetic Information Processing > Replication and repair

Homologous recombination (HR) is essential for the accurate repair of DNA double-strand breaks (DSBs), potentially lethal lesions. HR takes place in the late S-G2 phase of the cell cycle and involves the generation of a single-stranded region of DNA, followed by strand invasion, formation of a Holliday junction, DNA synthesis using the intact strand as a template, branch migration and resolution. It is investigated that RecA/Rad51 family proteins play a central role. The breast cancer susceptibility protein Brca2 and the RecQ helicase BLM (Bloom syndrome mutated) are tumor suppressors that maintain genome integrity, at least in part, through HR.

## Genes
- I876_03825: single-stranded-DNA-specific exonuclease RecJ [K07462; EC 3.1.-.-]
- I876_01030: single-strand binding protein [K03111]
- I876_00020: recombinational DNA repair ATPase [K03629]
- I876_03835: DNA repair protein RecO [K03584]
- I876_12760: recombination protein RecR [K06187]
- I876_04575: recombinase A [K03553]
- I876_00075: DNA polymerase I [K02335; EC 2.7.7.7]
- I876_06480: Holliday junction DNA helicase motor protein [K03550]
- ruvB (I876_06485): Holliday junction DNA helicase RuvB [K03551; EC 5.6.2.4]
- I876_06475: holliday junction resolvase [K01159; EC 3.1.21.10]
- I876_00700: ATP-dependent DNA helicase RecG [K03655; EC 5.6.2.4]
- I876_11620: exodeoxyribonuclease V subunit beta [K03582; EC 3.1.11.5]
- I876_11625: exodeoxyribonuclease V subunit gamma [K03583; EC 3.1.11.5]
- I876_11615: exodeoxyribonuclease V subunit alpha [K03581; EC 3.1.11.5]
- I876_04875: DNA polymerase III subunit alpha [K02337; EC 2.7.7.7]
- I876_00015: DNA polymerase III subunit beta [K02338; EC 2.7.7.7]
- I876_12780: DNA polymerase III subunits gamma and tau [K02343; EC 2.7.7.7]
- I876_08950: DNA polymerase III subunit delta [K02340; EC 2.7.7.7]
- I876_08310: DNA polymerase III subunit delta [K02341; EC 2.7.7.7]
- I876_16805: DNA polymerase [K02342; EC 2.7.7.7]
- I876_08135: DNA polymerase III subunit epsilon [K02342; EC 2.7.7.7]
- I876_18735: DNA polymerase III subunit epsilon [K02342; EC 2.7.7.7]
- I876_15565: DNA polymerase III subunit chi [K02339; EC 2.7.7.7]
- I876_17590: primosome assembly protein PriA [K04066; EC 5.6.2.4]
- I876_19575: flavodoxin [K02317]
